One subsystem of KBase model GCF_000196835.1, a genome-scale metabolic model of Amycolatopsis mediterranei U32: 36 reactions and 160 genes.
The model file names no subsystems; reactions are grouped by the subsystem or pathway that their identifiers have in BiGG, VMH, KEGG or MetaCyc, so a group may be only a fragment of its pathway.

- NADPH + 2 H+ + But-2-enoyl-[acyl-carrier protein] => NADP + Butyryl-ACP in the cytosol. Butyryl-[acyl-carrier protein]:malonyl-CoA C-acyltransferase(decarboxylating, oxoacyl- and enoyl-reducing and thioester-hydrolysing) (EC 1.3.1.10), encoded by AMED_9329 and AMED_3058.
- Butyryl-ACP + Malonyl-acyl-carrierprotein- => CO2 + 3-Oxohexanoyl-[acp] + ACP in the cytosol. butyryl-[acyl-carrier protein]:malonyl-[acyl-carrier-protein] C-acyltransferase (decarboxylating) (EC 2.3.1.179, 2.3.1.180, 2.3.1.41), encoded by AMED_4009 and AMED_4044 and AMED_0266 and AMED_2905 and AMED_3498 and AMED_4043 and AMED_7089 and AMED_2101 and AMED_4022 and AMED_4008 and AMED_2099.
- NADP + D-3-Hydroxyhexanoyl-[acp] <=> NADPH + 3-Oxohexanoyl-[acp] in the cytosol. (3R)-3-Hydroxyhexanoyl-[acyl-carrier-protein]:NADP+ oxidoreductase (EC 1.1.1.100, 2.3.1.85, 2.3.1.86), encoded by AMED_3818 and AMED_7144 and AMED_3304 and AMED_1330 and AMED_3486 and AMED_2425 and AMED_7337 and AMED_7857 and AMED_3859 and AMED_1827 and AMED_4042 and AMED_3658 and AMED_6969 and AMED_3383 and AMED_5703 and AMED_7163 and AMED_9233 and AMED_3815 and AMED_4888 and AMED_3861 and AMED_3143 and AMED_1436 and AMED_5609 and AMED_3126 and AMED_3471 and AMED_8888 and AMED_1438 and AMED_5618 and AMED_4121 and AMED_3705 and AMED_3006 and AMED_4261 and AMED_7214 and AMED_5426 and AMED_4609 and AMED_9261 and AMED_9133 and AMED_0073 and AMED_2025 and AMED_5374 and AMED_6702 and AMED_7663 and AMED_5430 and AMED_7462 and AMED_0785 and AMED_5114 and AMED_1948 and AMED_4017 and AMED_5338 and AMED_2312 and AMED_7683 and AMED_5883 and AMED_2945 and AMED_7124 and AMED_7177 and AMED_3496 and AMED_8228 and AMED_8113 and AMED_2111 and AMED_6798 and AMED_0211 and AMED_5445 and AMED_5089 and AMED_9069 and AMED_0957 and AMED_2359 and AMED_7138.
- CoA + H+ + hexadecanoyl-acp <=> Palmitoyl-CoA + ACP in the cytosol. [Acyl-carrier-protein] acetyltransferase, encoded by AMED_4066 and AMED_3368 and AMED_6864 and AMED_6229 and AMED_3926 and AMED_0617 and AMED_4482 and AMED_2102 and AMED_8296 and AMED_4766 and AMED_0620.
- H+ + Malonyl-CoA + ACP <=> CoA + Malonyl-acyl-carrierprotein- in the cytosol. Malonyl-CoA:[acyl-carrier-protein] S-malonyltransferase (EC 2.3.1.39, 2.3.1.85, 2.3.1.86), encoded by AMED_4066 and AMED_6864 and AMED_3368 and AMED_0620 and AMED_6229 and AMED_0617 and AMED_4482 and AMED_2102 and AMED_8296 and AMED_4766 and AMED_3926.
- H+ + Hexanoyl-ACP + Malonyl-acyl-carrierprotein- => CO2 + 3-oxooctanoyl-acp + ACP in the cytosol. hexanoyl-[acyl-carrier protein]:malonyl-[acyl-carrier-protein] C-acyltransferase (decarboxylating) (EC 2.3.1.179, 2.3.1.180, 2.3.1.41), encoded by AMED_4009 and AMED_4044 and AMED_0266 and AMED_2905 and AMED_4043 and AMED_3498 and AMED_7089 and AMED_2101 and AMED_4022 and AMED_4008 and AMED_2099.
- NADP + (R)-3-Hydroxyoctanoyl-[acyl-carrier protein] <=> NADPH + H+ + 3-oxooctanoyl-acp in the cytosol. (3R)-3-Hydroxyoctanoyl-[acyl-carrier-protein]:NADP+ oxidoreductase (EC 1.1.1.100, 2.3.1.85, 2.3.1.86), encoded by AMED_3818 and AMED_1330 and AMED_7144 and AMED_3486 and AMED_2425 and AMED_7857 and AMED_7337 and AMED_3859 and AMED_4042 and AMED_1827 and AMED_3658 and AMED_6969 and AMED_5703 and AMED_3383 and AMED_7163 and AMED_9233 and AMED_3143 and AMED_3815 and AMED_3861 and AMED_4888 and AMED_1436 and AMED_5609 and AMED_3126 and AMED_3471 and AMED_8888 and AMED_1438 and AMED_5618 and AMED_4121 and AMED_3705 and AMED_3006 and AMED_4261 and AMED_7214 and AMED_5426 and AMED_4609 and AMED_9261 and AMED_9133 and AMED_5374 and AMED_0073 and AMED_2025 and AMED_6702 and AMED_7663 and AMED_5430 and AMED_7462 and AMED_0785 and AMED_5114 and AMED_1948 and AMED_5338 and AMED_4017 and AMED_2312 and AMED_5883 and AMED_7683 and AMED_2945 and AMED_7124 and AMED_2359 and AMED_7177 and AMED_8228 and AMED_3496 and AMED_8113 and AMED_2111 and AMED_6798 and AMED_0211 and AMED_5445 and AMED_5089 and AMED_9069 and AMED_0957 and AMED_3304 and AMED_7138.
- Acetyl-CoA + ACP <=> CoA + Acetyl-ACP in the cytosol. acetyl-CoA:[acyl-carrier-protein] S-acetyltransferase (EC 2.3.1.179, 2.3.1.180, 2.3.1.38), encoded by AMED_4009 and AMED_4044 and AMED_0266 and AMED_2905 and AMED_3498 and AMED_4043 and AMED_7089 and AMED_4022 and AMED_2101 and AMED_4008 and AMED_2099.
- Malonyl-acyl-carrierprotein- + Acetyl-ACP => CO2 + Acetoacetyl-ACP + ACP in the cytosol. Acyl-[acyl-carrier-protein]:malonyl-[acyl-carrier-protein] C-acyltransferase (decarboxylating) (EC 2.3.1.179, 2.3.1.180, 2.3.1.41), encoded by AMED_4009 and AMED_4044 and AMED_0266 and AMED_2905 and AMED_4043 and AMED_3498 and AMED_2101 and AMED_4022 and AMED_7089 and AMED_4008 and AMED_2099.
- NADP + (R)-3-Hydroxybutanoyl-[acyl-carrier protein] <=> NADPH + Acetoacetyl-ACP in the cytosol. (3R)-3-Hydroxybutanoyl-[acyl-carrier protein]:NADP+ oxidoreductase (EC 1.1.1.100, 2.3.1.85, 2.3.1.86), encoded by AMED_3818 and AMED_1330 and AMED_7144 and AMED_3486 and AMED_2425 and AMED_7857 and AMED_7337 and AMED_3859 and AMED_4042 and AMED_1827 and AMED_3658 and AMED_6969 and AMED_5703 and AMED_3383 and AMED_7163 and AMED_9233 and AMED_3143 and AMED_4888 and AMED_3815 and AMED_3861 and AMED_1436 and AMED_5609 and AMED_3126 and AMED_3471 and AMED_8888 and AMED_1438 and AMED_5618 and AMED_4121 and AMED_3705 and AMED_3006 and AMED_4261 and AMED_7214 and AMED_5426 and AMED_4609 and AMED_9261 and AMED_9133 and AMED_5374 and AMED_2025 and AMED_0073 and AMED_6702 and AMED_7663 and AMED_5430 and AMED_7462 and AMED_0785 and AMED_1948 and AMED_5114 and AMED_5338 and AMED_4017 and AMED_2312 and AMED_7683 and AMED_5883 and AMED_2945 and AMED_7124 and AMED_2359 and AMED_7177 and AMED_8228 and AMED_3496 and AMED_8113 and AMED_2111 and AMED_6798 and AMED_0211 and AMED_5445 and AMED_5089 and AMED_9069 and AMED_0957 and AMED_3304 and AMED_7138.
- H2O + 2 NADP + CO2 + Myristoyl-ACP + ACP => 2 NADPH + 2 H+ + Dodecanoyl-ACP + Malonyl-acyl-carrierprotein- in the cytosol. fatty-acyl-ACP synthase (n-C14:0ACP), mitochondrial, no gene assigned.
- Dodecanoyl-ACP + Malonyl-acyl-carrierprotein- => CO2 + 3-oxotetradecanoyl-acp + ACP in the cytosol. dodecanoyl-[acyl-carrier-protein]:malonyl-[acyl-carrier-protein] C-acyltransferase (decarboxylating) (EC 2.3.1.179, 2.3.1.180, 2.3.1.41), encoded by AMED_4009 and AMED_4044 and AMED_0266 and AMED_2905 and AMED_4043 and AMED_3498 and AMED_2101 and AMED_4022 and AMED_7089 and AMED_4008 and AMED_2099.
- NADP + HMA <=> NADPH + 3-oxotetradecanoyl-acp in the cytosol. (3R)-3-Hydroxytetradecanoyl-[acyl-carrier-protein]:NADP+ oxidoreductase (EC 1.1.1.100, 2.3.1.85, 2.3.1.86), encoded by AMED_7144 and AMED_1330 and AMED_3818 and AMED_3304 and AMED_3486 and AMED_2425 and AMED_7857 and AMED_7337 and AMED_3859 and AMED_4042 and AMED_1827 and AMED_3658 and AMED_6969 and AMED_5703 and AMED_3383 and AMED_7163 and AMED_9233 and AMED_3143 and AMED_4888 and AMED_3861 and AMED_3815 and AMED_1436 and AMED_5609 and AMED_3126 and AMED_3471 and AMED_8888 and AMED_1438 and AMED_5618 and AMED_4121 and AMED_3705 and AMED_3006 and AMED_4261 and AMED_7214 and AMED_5426 and AMED_4609 and AMED_9261 and AMED_9133 and AMED_5374 and AMED_2025 and AMED_0073 and AMED_6702 and AMED_7663 and AMED_5430 and AMED_7462 and AMED_0785 and AMED_1948 and AMED_5114 and AMED_5338 and AMED_4017 and AMED_2312 and AMED_7683 and AMED_5883 and AMED_2945 and AMED_7124 and AMED_7177 and AMED_8228 and AMED_3496 and AMED_8113 and AMED_2111 and AMED_6798 and AMED_0211 and AMED_5445 and AMED_5089 and AMED_9069 and AMED_0957 and AMED_2359 and AMED_7138.
- Decanoyl-ACP + Malonyl-acyl-carrierprotein- => CO2 + 3-oxododecanoyl-acp + ACP in the cytosol. Decanoyl-[acyl-carrier protein]:malonyl-[acyl-carrier-protein] C-acyltransferase (decarboxylating) (EC 2.3.1.179, 2.3.1.180, 2.3.1.41), encoded by AMED_4009 and AMED_4044 and AMED_0266 and AMED_2905 and AMED_3498 and AMED_4043 and AMED_2101 and AMED_4022 and AMED_7089 and AMED_4008 and AMED_2099.
- NADP + D-3-Hydroxydodecanoyl-[acp] <=> NADPH + 3-oxododecanoyl-acp in the cytosol. (3R)-3-Hydroxydodecanoyl-[acyl-carrier-protein]:NADP+ oxidoreductase (EC 1.1.1.100, 2.3.1.85, 2.3.1.86), encoded by AMED_7144 and AMED_3818 and AMED_1330 and AMED_3486 and AMED_2425 and AMED_7337 and AMED_7857 and AMED_3859 and AMED_1827 and AMED_4042 and AMED_3658 and AMED_6969 and AMED_3383 and AMED_5703 and AMED_7163 and AMED_9233 and AMED_3815 and AMED_4888 and AMED_3861 and AMED_3143 and AMED_1436 and AMED_5609 and AMED_3126 and AMED_3471 and AMED_8888 and AMED_1438 and AMED_5618 and AMED_4121 and AMED_3705 and AMED_3006 and AMED_4261 and AMED_7214 and AMED_5426 and AMED_4609 and AMED_9261 and AMED_9133 and AMED_0073 and AMED_2025 and AMED_5374 and AMED_7663 and AMED_6702 and AMED_5430 and AMED_7462 and AMED_0785 and AMED_5114 and AMED_1948 and AMED_4017 and AMED_5338 and AMED_2312 and AMED_5883 and AMED_7683 and AMED_2945 and AMED_2359 and AMED_7124 and AMED_7177 and AMED_3496 and AMED_8228 and AMED_8113 and AMED_2111 and AMED_6798 and AMED_0211 and AMED_5445 and AMED_5089 and AMED_9069 and AMED_0957 and AMED_3304 and AMED_7138.
- Myristoyl-ACP + Malonyl-acyl-carrierprotein- => CO2 + 3-oxohexadecanoyl-acp + ACP in the cytosol. Tetradecanoyl-[acyl-carrier protein]:malonyl-[acyl-carrier-protein] C-acyltransferase (decarboxylating) (EC 2.3.1.179, 2.3.1.180, 2.3.1.41), encoded by AMED_4009 and AMED_4044 and AMED_0266 and AMED_2905 and AMED_3498 and AMED_4043 and AMED_7089 and AMED_2101 and AMED_4022 and AMED_4008 and AMED_2099.
- NADP + R-3-hydroxypalmitoyl-acyl-carrierprotein- <=> NADPH + 3-oxohexadecanoyl-acp in the cytosol. (3R)-3-Hydroxypalmitoyl-[acyl-carrier-protein]:NADP+ oxidoreductase (EC 1.1.1.100, 2.3.1.85, 2.3.1.86), encoded by AMED_3818 and AMED_1330 and AMED_7144 and AMED_3486 and AMED_2425 and AMED_7857 and AMED_7337 and AMED_3859 and AMED_4042 and AMED_1827 and AMED_3658 and AMED_6969 and AMED_5703 and AMED_3383 and AMED_7163 and AMED_9233 and AMED_3143 and AMED_4888 and AMED_3815 and AMED_3861 and AMED_1436 and AMED_5609 and AMED_3126 and AMED_3471 and AMED_8888 and AMED_1438 and AMED_5618 and AMED_4121 and AMED_3705 and AMED_3006 and AMED_4261 and AMED_7214 and AMED_5426 and AMED_4609 and AMED_9261 and AMED_9133 and AMED_5374 and AMED_2025 and AMED_0073 and AMED_7663 and AMED_6702 and AMED_5430 and AMED_7462 and AMED_0785 and AMED_1948 and AMED_5114 and AMED_5338 and AMED_4017 and AMED_2312 and AMED_5883 and AMED_7683 and AMED_2945 and AMED_7124 and AMED_2359 and AMED_7177 and AMED_8228 and AMED_3496 and AMED_8113 and AMED_2111 and AMED_6798 and AMED_0211 and AMED_5445 and AMED_5089 and AMED_9069 and AMED_0957 and AMED_3304 and AMED_7138.
- Octanoyl-ACP + Malonyl-acyl-carrierprotein- => CO2 + 3-oxodecanoyl-acp + ACP in the cytosol. Octanoyl-[acyl-carrier protein]:malonyl-[acyl-carrier-protein] C-acyltransferase (decarboxylating) (EC 2.3.1.179, 2.3.1.180, 2.3.1.41), encoded by AMED_4009 and AMED_4044 and AMED_0266 and AMED_2905 and AMED_3498 and AMED_4043 and AMED_2101 and AMED_4022 and AMED_7089 and AMED_4008 and AMED_2099.
- NADP + (R)-3-Hydroxydecanoyl-[acyl-carrier protein] <=> NADPH + H+ + 3-oxodecanoyl-acp in the cytosol. (3R)-3-Hydroxydecanoyl-[acyl-carrier-protein]:NADP+ oxidoreductase (EC 1.1.1.100, 2.3.1.85, 2.3.1.86), encoded by AMED_3818 and AMED_7144 and AMED_1330 and AMED_3486 and AMED_2425 and AMED_7337 and AMED_7857 and AMED_3859 and AMED_1827 and AMED_4042 and AMED_3658 and AMED_6969 and AMED_3383 and AMED_5703 and AMED_7163 and AMED_9233 and AMED_3815 and AMED_4888 and AMED_3861 and AMED_3143 and AMED_1436 and AMED_5609 and AMED_3126 and AMED_3471 and AMED_8888 and AMED_1438 and AMED_5618 and AMED_4121 and AMED_3705 and AMED_3006 and AMED_4261 and AMED_7214 and AMED_5426 and AMED_4609 and AMED_9261 and AMED_9133 and AMED_2025 and AMED_0073 and AMED_5374 and AMED_6702 and AMED_7663 and AMED_5430 and AMED_7462 and AMED_0785 and AMED_1948 and AMED_5114 and AMED_4017 and AMED_5338 and AMED_2312 and AMED_7683 and AMED_5883 and AMED_2945 and AMED_2359 and AMED_7124 and AMED_7177 and AMED_3496 and AMED_8228 and AMED_8113 and AMED_2111 and AMED_6798 and AMED_0211 and AMED_5445 and AMED_5089 and AMED_9069 and AMED_0957 and AMED_3304 and AMED_7138.
- ATP + H2CO3 + Holo-[carboxylase] <=> ADP + Phosphate + H+ + Carboxybiotin-carboxyl-carrier protein in the cytosol. biotin-carboxyl-carrier-protein:carbon-dioxide ligase (ADP-forming) (EC 6.3.4.14), encoded by AMED_0934.
- NADH + 2 H+ + (2E)-Dodecenoyl-[acp] => NAD + Dodecanoyl-ACP in the cytosol. Dodecanoyl-[acyl-carrier protein]:malonyl-CoA C-acyltransferase(decarboxylating, oxoacyl- and enoyl-reducing) (EC 1.3.1.9, 2.3.1.86), encoded by AMED_4940.
- NADPH + 2 H+ + (2E)-Tetradecenoyl-[acp] => NADP + Myristoyl-ACP in the cytosol. Tetradecanoyl-[acyl-carrier protein]:malonyl-CoA C-acyltransferase(decarboxylating, oxoacyl- and enoyl-reducing and thioester-hydrolysing) (EC 1.3.1.10, 2.3.1.85), encoded by AMED_9329 and AMED_3058.
- NADH + 2 H+ + (2E)-Decenoyl-[acp] => NAD + Decanoyl-ACP in the cytosol. Decanoyl-[acyl-carrier protein]:malonyl-CoA C-acyltransferase(decarboxylating, oxoacyl- and enoyl-reducing) (EC 1.3.1.9, 2.3.1.86), encoded by AMED_4940.
- NADPH + 2 H+ + (2E)-Decenoyl-[acp] => NADP + Decanoyl-ACP in the cytosol. Decanoyl-[acyl-carrier protein]:malonyl-CoA C-acyltransferase(decarboxylating, oxoacyl- and enoyl-reducing and thioester-hydrolysing) (EC 1.3.1.10, 2.3.1.85), encoded by AMED_9329 and AMED_3058.
- NADH + 2 H+ + But-2-enoyl-[acyl-carrier protein] => NAD + Butyryl-ACP in the cytosol. Butyryl-[acyl-carrier protein]:malonyl-CoA C-acyltransferase(decarboxylating, oxoacyl- and enoyl-reducing) (EC 1.3.1.9, 2.3.1.86), encoded by AMED_4940.
- NADH + H+ + (2E)-Octadecenoyl-[acp] <=> NAD + Stearoyl-[acyl-carrier protein] in the cytosol. rxn07579 (EC 1.3.1.-, 1.3.1.9), encoded by AMED_4940.
- ATP + CoA + hexadecenoate => PPi + AMP + Hexadecenoyl-CoA in the cytosol. fatty-acid--CoA ligase (hexadecenoate), peroxisomal, encoded by AMED_0730 and AMED_3946 and AMED_4753 and AMED_5394 and AMED_1494 and AMED_4800 and AMED_2445 and AMED_3494 and AMED_3881 and AMED_7235 and AMED_6968 and AMED_3866 and AMED_6237 and AMED_3099 and AMED_0996 and AMED_6242 and AMED_6241 and AMED_0212 and AMED_0476 and AMED_3962 and AMED_4804 and AMED_5034 and AMED_4065 and AMED_4179 and AMED_8399 and AMED_3385 and AMED_6234 and AMED_7682 and AMED_4770 and AMED_8609 and AMED_4794 and AMED_1463 and AMED_3132 and AMED_3133 and AMED_3828 and AMED_4769 and AMED_7123 and AMED_7644 and AMED_8494 and AMED_5958 and AMED_5311 and AMED_6472 and AMED_6956 and AMED_3445 and AMED_3105 and AMED_7501 and AMED_3682 and AMED_3685 and AMED_2559 and AMED_5353 and AMED_3367 and AMED_7195 and AMED_4767 and AMED_8243 and AMED_6243 and AMED_7197 and AMED_6231 and AMED_7236 and AMED_6982 and AMED_4012 and AMED_4483 and AMED_4181 and AMED_2234 and AMED_0746 and AMED_3284 and AMED_6232 and AMED_4034.
- NADPH + H+ + (2E)-Hexenoyl-[acp] => NADP + Hexanoyl-ACP in the cytosol. Hexanoyl-[acyl-carrier protein]:oxoacyl- and enoyl-reducing and thioester-hydrolysing) (EC 1.3.1.10, 1.3.1.39, 2.3.1.85), encoded by AMED_9329 and AMED_3058.
- NADH + H+ + (2E)-Octenoyl-[acp] => NAD + Octanoyl-ACP in the cytosol. Octanoyl-[acyl-carrier protein]:malonyl-CoA C-acyltransferase(decarboxylating, oxoacyl- and enoyl-reducing) (EC 1.3.1.9, 2.3.1.86), encoded by AMED_4940.
- ATP + CoA + Palmitate => PPi + AMP + H+ + Palmitoyl-CoA in the cytosol. Palmitate:CoA ligase (AMP-forming) (EC 6.2.1.3), encoded by AMED_0730 and AMED_4753 and AMED_4800 and AMED_5394 and AMED_1494 and AMED_3946 and AMED_2445 and AMED_3494 and AMED_3881 and AMED_7235 and AMED_3866 and AMED_6968 and AMED_3099 and AMED_6242 and AMED_6241 and AMED_0996 and AMED_0212 and AMED_5034 and AMED_0476 and AMED_4804 and AMED_3962 and AMED_4065 and AMED_3385 and AMED_8399 and AMED_4179 and AMED_6234 and AMED_7682 and AMED_4770 and AMED_8609 and AMED_4794 and AMED_1463 and AMED_3132 and AMED_3133 and AMED_4769 and AMED_3828 and AMED_7123 and AMED_7644 and AMED_0746 and AMED_8494 and AMED_5311 and AMED_5958 and AMED_6472 and AMED_6956 and AMED_3445 and AMED_3105 and AMED_3685 and AMED_5353 and AMED_2559 and AMED_3682 and AMED_3367 and AMED_7195 and AMED_4767 and AMED_8243 and AMED_2234 and AMED_6243 and AMED_7197 and AMED_6231 and AMED_6982 and AMED_7236 and AMED_4012 and AMED_4483 and AMED_4181 and AMED_6237 and AMED_7501 and AMED_3284 and AMED_6232 and AMED_4034.
- NADPH + H+ + (2E)-Hexadecenoyl-[acp] => NADP + hexadecanoyl-acp in the cytosol. Hexadecanoyl-[acyl-carrier protein:malonyl-CoA C-acyltransferase(decarboxylating, oxoacyl- and enoyl-reducing and thioester-hydrolysing) (EC 1.3.1.10, 2.3.1.85), encoded by AMED_9329 and AMED_3058.
- NADPH + 2 H+ + (2E)-Dodecenoyl-[acp] => NADP + Dodecanoyl-ACP in the cytosol. Dodecanoyl-[acyl-carrier protein]: malonyl-CoA C-acyltransferase(decarboxylating, oxoacyl- and enoyl-reducing and thioester-hydrolysing) (EC 1.3.1.10, 1.3.1.39, 2.3.1.85), encoded by AMED_9329 and AMED_3058.
- NADH + H+ + (2E)-Hexadecenoyl-[acp] => NAD + hexadecanoyl-acp in the cytosol. Hexadecanoyl-[acyl-carrier protein]:malonyl-CoA C-acyltransferase(decarboxylating, oxoacyl- and enoyl-reducing) (EC 1.3.1.9, 2.3.1.86), encoded by AMED_4940.
- NADH + 2 H+ + (2E)-Tetradecenoyl-[acp] => NAD + Myristoyl-ACP in the cytosol. Tetradecanoyl-[acyl-carrier protein]:malonyl-CoA C-acyltransferase(decarboxylating, oxoacyl- and enoyl-reducing) (EC 1.3.1.9, 2.3.1.86), encoded by AMED_4940.
- NADPH + H+ + (2E)-Octenoyl-[acp] => NADP + Octanoyl-ACP in the cytosol. Octanoyl-[acyl-carrier protein]:malonyl-CoA C-acyltransferase(decarboxylating, oxoacyl- and enoyl-reducing and thioester-hydrolysing) (EC 1.3.1.10, 1.3.1.39, 2.3.1.85), encoded by AMED_9329 and AMED_3058.
- NADH + H+ + (2E)-Hexenoyl-[acp] => NAD + Hexanoyl-ACP in the cytosol. Hexanoyl-[acyl-carrier protein]:malonyl-CoA C-acyltransferase(decarboxylating, oxoacyl- and enoyl-reducing) (EC 1.3.1.9, 2.3.1.86), encoded by AMED_4940.

Genes: AMED_9329, AMED_3058, AMED_4009, AMED_4044, AMED_0266, AMED_2905, AMED_3498, AMED_4043, AMED_7089, AMED_2101, AMED_4022, AMED_4008, AMED_2099, AMED_0934, AMED_4940, AMED_4066, AMED_3368, AMED_6864, AMED_6229, AMED_3926, AMED_0617, AMED_4482, AMED_2102, AMED_8296, AMED_4766, AMED_0620, AMED_3818, AMED_1330, AMED_7144, AMED_3486, AMED_2425, AMED_7857, AMED_7337, AMED_3859, AMED_4042, AMED_1827, AMED_3658, AMED_6969, AMED_5703, AMED_3383, AMED_7163, AMED_9233, AMED_3143, AMED_4888, AMED_3815, AMED_3861, AMED_1436, AMED_5609, AMED_3126, AMED_3471, AMED_8888, AMED_1438, AMED_5618, AMED_4121, AMED_3705, AMED_3006, AMED_4261, AMED_7214, AMED_5426, AMED_4609, AMED_9261, AMED_9133, AMED_5374, AMED_2025, AMED_0073, AMED_7663, AMED_6702, AMED_5430, AMED_7462, AMED_0785, AMED_1948, AMED_5114, AMED_5338, AMED_4017, AMED_2312, AMED_5883, AMED_7683, AMED_2945, AMED_7124, AMED_2359, AMED_7177, AMED_8228, AMED_3496, AMED_8113, AMED_2111, AMED_6798, AMED_0211, AMED_5445, AMED_5089, AMED_9069, AMED_0957, AMED_3304, AMED_7138, AMED_0730, AMED_3946, AMED_4753, AMED_5394, AMED_1494, AMED_4800, AMED_2445, AMED_3494, AMED_3881, AMED_7235, AMED_6968, AMED_3866, AMED_6237, AMED_3099, AMED_0996, AMED_6242, AMED_6241, AMED_0212, AMED_0476, AMED_3962, AMED_4804, AMED_5034, AMED_4065, AMED_4179, AMED_8399, AMED_3385, AMED_6234, AMED_7682, AMED_4770, AMED_8609, AMED_4794, AMED_1463, AMED_3132, AMED_3133, AMED_3828, AMED_4769, AMED_7123, AMED_7644, AMED_8494, AMED_5958, AMED_5311, AMED_6472, AMED_6956, AMED_3445, AMED_3105, AMED_7501, AMED_3682, AMED_3685, AMED_2559, AMED_5353, AMED_3367, AMED_7195, AMED_4767, AMED_8243, AMED_6243, AMED_7197, AMED_6231, AMED_7236, AMED_6982, AMED_4012, AMED_4483, AMED_4181, AMED_2234, AMED_0746, AMED_3284, AMED_6232, AMED_4034

Subsystem: Fatty acid biosynthesis